A KEGG organism pathway
Organism: Catellatospora sp. IY07-71 (Prokaryotes > Bacteria > Actinomycetota > Catellatospora)
Genes are placed on KEGG's reference pathway by orthology. The organism may not use every step.

## Reaction sequence 1 (genes listed for only part of it)
1. trans-Cinnamate => cis-3-(3-Carboxyethenyl)-3,5-cyclohexadiene-1,2-diol. trans-Cinnamate + Oxygen + NADH + H+ <=> cis-3-(3-Carboxyethenyl)-3,5-cyclohexadiene-1,2-diol + NAD+ (R06783, EC 1.14.12.19). Catalysed by 3-phenylpropionate/trans-cinnamate dioxygenase ferredoxin reductase component: CS0771_27020; 3-phenylpropionate/trans-cinnamate dioxygenase ferredoxin component: CS0771_72000.
2. cis-3-(3-Carboxyethenyl)-3,5-cyclohexadiene-1,2-diol => trans-2,3-Dihydroxycinnamate. Reaction R06785. No gene is listed for this step.
3. From the substrate of step 1: trans-Cinnamate => trans-3-Hydroxycinnamate. Reaction R06781. No gene is listed for this step.
4. trans-3-Hydroxycinnamate => trans-2,3-Dihydroxycinnamate. trans-3-Hydroxycinnamate + Oxygen + NADH + H+ <=> trans-2,3-Dihydroxycinnamate + H2O + NAD+ (R06787, EC 1.14.13.127). Catalysed by 3-(3-hydroxy-phenyl)propionate hydroxylase: mhpA_1 (CS0771_33360), mhpA_2 (CS0771_46170).
5. trans-2,3-Dihydroxycinnamate => 2-Hydroxy-6-ketononatrienedioate. Reaction R06788. No gene is listed for this step.
6. 2-Hydroxy-6-ketononatrienedioate => 2-Hydroxy-2,4-pentadienoate. Reaction R06789. No gene is listed for this step.
7. 2-Hydroxy-2,4-pentadienoate => 4-Hydroxy-2-oxopentanoate. 2-Hydroxy-2,4-pentadienoate + H2O <=> 4-Hydroxy-2-oxopentanoate (R02601, EC 4.2.1.80). Catalysed by 2-keto-4-pentenoate hydratase: mhpD (CS0771_01290).
8. 4-Hydroxy-2-oxopentanoate => Acetaldehyde. Acetaldehyde + Pyruvate <=> 4-Hydroxy-2-oxopentanoate (R00750, EC 4.1.3.39). Catalysed by 4-hydroxy 2-oxovalerate aldolase: CS0771_01270.
9. Acetaldehyde => Acetyl-CoA. Acetaldehyde + CoA + NAD+ <=> Acetyl-CoA + NADH + H+ (R00228, EC 1.2.1.10). Catalysed by acetaldehyde dehydrogenase: CS0771_01280.

## Further reactions
2-Hydroxymuconate semialdehyde => 2-Hydroxymuconate. 2-Hydroxymuconate semialdehyde + NAD+ + H2O <=> 2-Hydroxymuconate + NADH + H+ (R02762, EC 1.2.1.85). Catalysed by aminomuconate-semialdehyde/2-hydroxymuconate-6-semialdehyde dehydrogenase: CS0771_01300.
gamma-Oxalocrotonate => 2-Hydroxy-2,4-pentadienoate. gamma-Oxalocrotonate <=> 2-Hydroxy-2,4-pentadienoate + CO2 (R02602, EC 4.1.1.77). Catalysed by 2-oxo-3-hexenedioate decarboxylase: CS0771_01260.
2-Hydroxy-5-methyl-cis,cis-muconic semialdehyde => 2-Hydroxy-5-methyl-cis,cis-muconate. 2-Hydroxy-5-methyl-cis,cis-muconic semialdehyde + NAD+ + H2O <=> 2-Hydroxy-5-methyl-cis,cis-muconate + NADH + H+ (R05353, EC 1.2.1.85). Catalysed by aminomuconate-semialdehyde/2-hydroxymuconate-6-semialdehyde dehydrogenase: CS0771_01300.
2-Oxo-5-methyl-cis-muconate => 2-Hydroxy-cis-hex-2,4-dienoate. 2-Oxo-5-methyl-cis-muconate <=> 2-Hydroxy-cis-hex-2,4-dienoate + CO2 (R05374, EC 4.1.1.77). Catalysed by 2-oxo-3-hexenedioate decarboxylase: CS0771_01260.
2-Oxo-2,3-dihydrofuran-5-acetate => 3-Oxoadipate. 2-Oxo-2,3-dihydrofuran-5-acetate + H2O <=> 3-Oxoadipate (R02991, EC 3.1.1.24). Catalysed by 3-oxoadipate enol-lactonase: CS0771_09060, pcaD (CS0771_76210).
2-Carboxy-2,5-dihydro-5-oxofuran-2-acetate => 2-Oxo-2,3-dihydrofuran-5-acetate. 2-Carboxy-2,5-dihydro-5-oxofuran-2-acetate <=> 2-Oxo-2,3-dihydrofuran-5-acetate + CO2 (R03470, EC 4.1.1.44). Catalysed by 4-carboxymuconolactone decarboxylase: CS0771_44170, CS0771_64510.
Phenol => 4-Hydroxybenzoate. 4-Hydroxybenzoate <=> Phenol + CO2 (R01238, EC 4.1.1.61). Catalysed by flavin prenyltransferase: ubiX (CS0771_15900).
epsilon-Caprolactone => 6-Hydroxyhexanoic acid. epsilon-Caprolactone + H2O <=> 6-Hydroxyhexanoic acid (R03751, EC 3.1.1.17). Catalysed by gluconolactonase: CS0771_49080.
3-(3-Hydroxyphenyl)propanoic acid => 3-(2,3-Dihydroxyphenyl)propanoate. 3-(3-Hydroxyphenyl)propanoic acid + Oxygen + NADH + H+ <=> 3-(2,3-Dihydroxyphenyl)propanoate + H2O + NAD+ (R06786, EC 1.14.13.127). Catalysed by 3-(3-hydroxy-phenyl)propionate hydroxylase: mhpA_1, mhpA_2.
Phenylpropanoate => cis-3-(Carboxy-ethyl)-3,5-cyclo-hexadiene-1,2-diol. Phenylpropanoate + Oxygen + NADH + H+ <=> cis-3-(Carboxy-ethyl)-3,5-cyclo-hexadiene-1,2-diol + NAD+ (R06782, EC 1.14.12.19). Catalysed by 3-phenylpropionate/trans-cinnamate dioxygenase ferredoxin reductase component: CS0771_27020; 3-phenylpropionate/trans-cinnamate dioxygenase ferredoxin component: CS0771_72000.
1-Hydroxymethylnaphthalene => 1-Naphthaldehyde. 1-Hydroxymethylnaphthalene + NAD+ <=> 1-Naphthaldehyde + NADH + H+ (R06917, EC 1.1.1.1). Catalysed by S-(hydroxymethyl)glutathione dehydrogenase / alcohol dehydrogenase: CS0771_76000; alcohol dehydrogenase, propanol-preferring: CS0771_40650, CS0771_46150, CS0771_47820.
(2-Naphthyl)methanol => 2-Naphthaldehyde. (2-Naphthyl)methanol + NAD+ <=> 2-Naphthaldehyde + NADH + H+ (R06927, EC 1.1.1.1). Catalysed by S-(hydroxymethyl)glutathione dehydrogenase / alcohol dehydrogenase: CS0771_76000; alcohol dehydrogenase, propanol-preferring: CS0771_40650, CS0771_46150, CS0771_47820.

This pathway is Degradation of aromatic compounds - Catellatospora sp. IY07-71.
KEGG pathway cati01220
Class: Pathway map
